AGORA2 Escherichia coli DEC3F: Reactions with no subsystem
Organism: Escherichia coli DEC3F
39 reactions and 22 genes.

1. ATP synthase (four protons for one ATP), periplasmatic (ATPS4pp)
   ADP [cytosol] + 4 proton [periplasm] + hydrogenphosphate [cytosol] => ATP [cytosol] + Water [cytosol] + 3 proton [cytosol]

2. cytochrome oxidase bd (ubiquinol-8: 2 protons), periplasmatic (CYTBDpp)
   2 proton [cytosol] + 0.5 O2 [cytosol] + Ubiquinol-8 [cytosol] => Water [cytosol] + 2 proton [periplasm] + Ubiquinone-8 [cytosol]

3. formate dehydrogenase (quinone-8: 2 protons), periplasmatic (FDH2pp)
   Formate [cytosol] + 3 proton [cytosol] + Ubiquinone-8 [cytosol] => Carbon dioxide [cytosol] + 2 proton [periplasm] + Ubiquinol-8 [cytosol]

4. FMNH2-dependent monooxygenase (FDMO), EC 1.14.14.5
   Reduced FMN + Isethionic acid + O2 => FMN + glycolaldehyde + Water + proton + Sulfite  (cytosol)
   Genes: BC72_RS18035 or WP_000055981.1
   MetaNetX MNXR82815

5. FMNH2-dependent monooxygenase (methanesulfonate) (FDMO2), EC 1.14.14.34, 1.14.14.5, 1.14.14.
   Reduced FMN + methanesulfonate + O2 => formaldehyde + FMN + Water + proton + Sulfite  (cytosol)
   Genes: WP_000055981.1 or BC72_RS18035
   MetaNetX MNXR82816

6. FMNH2-dependent monooxygenase (ethanesulfonate) (FDMO3)
   ethanesulfonate + Reduced FMN + O2 => Acetaldehyde + FMN + Water + proton + Sulfite  (cytosol)
   Genes: WP_000055981.1 or BC72_RS18035
   MetaNetX MNXR82817

7. FMNH2-dependent monooxygenase (butanesulfonate) (FDMO4), EC 1.14.14.5
   butanesulfonate + Reduced FMN + O2 => Butanal + FMN + Water + proton + Sulfite  (cytosol)
   Genes: BC72_RS18035 or WP_000055981.1
   MetaNetX MNXR82818

8. FMN-dependent monooxygenase (hexanesulfonate) (FDMO5)
   Reduced FMN + hexanesulfonate + O2 => FMN + Water + proton + hexanal + Sulfite  (cytosol)
   Genes: BC72_RS18035 or WP_000055981.1
   MetaNetX MNXR94327

9. FMNH2-dependent monooxygenase (sulfoacetate) (FDMO6)
   Reduced FMN + O2 + sulfoacetate => FMN + glyoxylate + Water + proton + Sulfite  (cytosol)
   Genes: WP_000055981.1 or BC72_RS18035
   MetaNetX MNXR82820

10. Fe2 NAD oxidoreductase (FE2DH)
   2 Fe2+ + proton + Nicotinamide adenine dinucleotide <=> 2 Fe3+ + Nicotinamide adenine dinucleotide - reduced  (cytosol)
   Genes: BC72_RS18860
   MetaNetX MNXR7459

11. bio1
   0.0030965 10-Formyltetrahydrofolate + 0.0030965 2-Demethylmenaquinone 8 + 0.0030965 5-Methyltetrahydrofolate + 0.0030965 acyl carrier protein + 0.025011 Peptidoglycan polymer (n subunits) + 0.0030965 Adenosylcobalamin + 0.42793 L-alanine + 0.0030965 S-Adenosyl-L-methionine + 0.2467 L-arginine + 0.20083 L-asparagine + 0.20083 L-aspartate + 40.1102 ATP + 0.0030965 calcium(2+) + 0.0030965 Chloride + 0.010648 cardiolipin (tetraoctadecanoyl, n-C18:0) + 0.010648 cardiolipin (14-methyl-hexadecanoyl, anteiso-C17) + 0.010648 cardiolipin (15-methyl-hexadecanoyl, iso-C17) + 0.0030965 Coenzyme A + 0.0030965 Co2+ + 0.025011 core oligosaccharide lipid A + 0.084104 CTP + 0.0030965 Cu2+ + 0.076147 L-cysteine + 0.015925 dATP + 0.016117 dCTP + 0.016117 dGTP + DNA replication + 0.02504 dTDP-L-rhamnose + 0.015925 dTTP + 0.0030965 Flavin adenine dinucleotide oxidized + 0.0030965 Fe2+ + 0.0030965 Fe3+ + 0.21909 L-glutamine + 0.21909 L-glutamate + 0.50987 Glycine + 0.0030965 Reduced glutathione + 0.13541 GTP + 35.5403 Water + 0.079264 L-histidine + 0.2418 L-isoleucine + 0.0030965 potassium + 0.02504 KDO(2)-lipid IV(A) with laurate + 0.37539 L-leucine + 0.28544 L-lysine + 0.1278 L-methionine + 0.0030965 magnesium + 0.0030965 Mn2+ + 0.0030965 Menaquinone 8 + 0.0030965 Nicotinamide adenine dinucleotide + 0.0030965 Nicotinamide adenine dinucleotide phosphate + 0.010648 phosphatidylethanolamine (dioctadecanoyl, n-C18:0) + 0.010648 Phosphatidylethanolamine (14-methyl-hexadecanoyl, anteiso-C17) + 0.010648 Phosphatidylethanolamine (15-methyl-hexadecanoyl, iso-C17) + 0.010648 Phosphatidylglycerol (dioctadecanoyl, n-C18:0) + 0.010648 Phosphatidylglycerol (14-methyl-hexadecanoyl, anteiso-C17) + 0.010648 Phosphatidylglycerol (15-methyl-hexadecanoyl, iso-C17) + 0.15452 L-phenylalanine + 0.0030965 Protoheme + 0.18435 L-proline + Protein biosynthesis + 0.0030965 Putrescine + 0.0030965 Pyridoxal 5-phosphate + 0.0030965 Ubiquinone-8 + 0.0030965 Riboflavin + RNA transcription + 0.17946 L-serine + 0.0030965 Siroheme + 0.0030965 sulfate + 0.0030965 Spermidine + 0.0030965 5,6,7,8-Tetrahydrofolate + 0.0030965 Thiamine diphosphate + 0.21107 L-threonine + 0.047202 L-tryptophan + 0.12068 L-tyrosine + 0.025011 Undecaprenyl diphosphate + 0.090832 UTP + 0.35223 L-valine + 0.0030965 Zinc => 0.025011 Peptidoglycan polymer (n-1 subunits) + 40 ADP + 0.0030965 apoprotein + Produced biomass + 0.0030965 Cobinamide + 0.0030965 5,6-Dimethylbenzimidazole + 40 proton + 39.9969 hydrogenphosphate + 0.4846 Diphosphate  (cytosol)

12. flavin reductase (NAD) (FLVRx), EC 1.5.1.36, 1.5.1.41
   proton + Nicotinamide adenine dinucleotide - reduced + Riboflavin => Nicotinamide adenine dinucleotide + Reduced riboflavin  (cytosol)
   Genes: BC72_RS20400
   MetaNetX MNXR82867

13. frdo (FRDO), EC 1.18.1.2
   Reduced ferredoxin + Nicotinamide adenine dinucleotide phosphate => Oxidized ferredoxin + proton + Nicotinamide adenine dinucleotide phosphate - reduced  (cytosol)
   Genes: WP_001287012.1 or WP_000796310.1 or BC72_RS01410

14. hydrogen:ferredoxin oxidoreductase (HYD4), EC 1.12.7.2
   Reduced ferredoxin => Oxidized ferredoxin + Hydrogen  (cytosol)

15. hydrogenase (ubiquinone-8: 2 protons), periplasmatic (HYD1pp)
   Hydrogen [cytosol] + 2 proton [cytosol] + Ubiquinone-8 [cytosol] => 2 proton [periplasm] + Ubiquinol-8 [cytosol]

16. Hydrogenase (menaquinone8: 2 protons), periplasmatic (HYD2pp)
   Hydrogen [cytosol] + 2 proton [cytosol] + Menaquinone 8 [cytosol] => 2 proton [periplasm] + Menaquinol 8 [cytosol]

17. Cytochrome oxidase, proton pump (Menaquinol), periplasmatic (CYOmqpp)
   4 proton [cytosol] + Menaquinol 8 [cytosol] + 0.5 O2 [cytosol] => Water [cytosol] + 4 proton [periplasm] + Menaquinone 8 [cytosol]

18. NADH dehydrogenase (menaquinone-8 & 0 protons) (NADH10), EC 1.6.5.3
   proton + Menaquinone 8 + Nicotinamide adenine dinucleotide - reduced => Menaquinol 8 + Nicotinamide adenine dinucleotide  (cytosol)
   Genes: BC72_RS16800 or WP_001301763.1
   MetaNetX MNXR83428

19. cytochrome oxidase bd (menaquinol-8: 2 protons), periplasmatic (CYTBD2pp)
   2 proton [cytosol] + Menaquinol 8 [cytosol] + 0.5 O2 [cytosol] => Water [cytosol] + 2 proton [periplasm] + Menaquinone 8 [cytosol]

20. Dimethyl sulfoxide reductase (Menaquinol 8) (DMSOR1), EC 1.8.5.3
   Dimethyl sulfoxide + Menaquinol 8 => Dimethyl sulfide + Water + Menaquinone 8  (cytosol)
   Genes: (BC72_RS08180 or BC72_RS18410) and (BC72_RS18415 or BC72_RS08175) and (BC72_RS08170 or BC72_RS18420)
   MetaNetX MNXR26703

21. Dimethyl sulfoxide reductase (Menaquinol), periplasmatic (DMSORmqpp)
   Dimethyl sulfoxide [periplasm] + Menaquinol 8 [cytosol] => Dimethyl sulfide [periplasm] + Water [periplasm] + Menaquinone 8 [cytosol]

22. Ammonia-forming cytochrome c nitrite reductase, periplasmic (Menaquinol), periplasmatic (NO2rPmqpp)
   2 proton [periplasm] + 3 Menaquinol 8 [cytosol] + Nitrite [periplasm] => 2 Water [periplasm] + 3 Menaquinone 8 [cytosol] + Ammonium [periplasm]

23. Nitrate reductase (Menaquinol-8), periplasmatic (NO3R2pp)
   2 proton [cytosol] + Menaquinol 8 [cytosol] + Nitrate [cytosol] => Water [cytosol] + 2 proton [periplasm] + Menaquinone 8 [cytosol] + Nitrite [cytosol]

24. Cytochrome c nitrite reductase (NTRIR5), EC 1.7.2.2
   6 Ferricytochrome c + 2 Water + Ammonium <=> 6 Ferrocytochrome C + 8 proton + Nitrite  (cytosol)
   Genes: BC72_RS00685
   MetaNetX MNXR93873

25. Respiratory nitrate reductase, periplasmic (Menaquinol), periplasmatic (NO3rPmqpp)
   Menaquinol 8 [cytosol] + Nitrate [periplasm] => Water [periplasm] + Menaquinone 8 [cytosol] + Nitrite [periplasm]

26. Ammonia-forming cytochrome c nitrite reductase, periplasmic (Ubiquinol), periplasmatic (NO2rPuqpp)
   2 proton [periplasm] + Nitrite [periplasm] + 3 Ubiquinol-8 [cytosol] => 2 Water [periplasm] + Ammonium [periplasm] + 3 Ubiquinone-8 [cytosol]

27. Trimethylamine N-oxide reductase (menaquinol 8) (TMAOR1), EC 1.6.6.9
   proton + Menaquinol 8 + Trimethylamine N-oxide => Water + Menaquinone 8 + trimethylamine  (cytosol)
   Genes: (BC72_RS18410 or BC72_RS08180) and (BC72_RS18415 or BC72_RS08175) and (BC72_RS18420 or BC72_RS08170)
   MetaNetX MNXR26708

28. Trimethylamine N-oxide reductase menaquinol 8 (extracellular) irreversible, periplasmatic (TMAOR1epp)
   proton [periplasm] + Menaquinol 8 [cytosol] + Trimethylamine N-oxide [periplasm] => Water [periplasm] + Menaquinone 8 [cytosol] + trimethylamine [periplasm]

29. Trimethylamine N-oxide reductase demethylmenaquinol 8 (extracellular), periplasmatic (TMAOR2epp)
   2-Demethylmenaquinol 8 [cytosol] + proton [periplasm] + Trimethylamine N-oxide [periplasm] <=> 2-Demethylmenaquinone 8 [cytosol] + Water [periplasm] + trimethylamine [periplasm]

30. Hydrogenase (Demethylmenaquinone-8: 2 protons) (HYD3), EC 1.12.99.6
   2-Demethylmenaquinone 8 + Hydrogen => 2-Demethylmenaquinol 8  (cytosol)
   Genes: (BC72_RS17710 or BC72_RS05945) and (BC72_RS05960 or BC72_RS17705)
   MetaNetX MNXR69268

31. Dimethyl sulfoxide reductase (Demethylmenaquinol 8) (DMSOR2), EC 1.8.5.3
   2-Demethylmenaquinol 8 + Dimethyl sulfoxide => 2-Demethylmenaquinone 8 + Dimethyl sulfide + Water  (cytosol)
   Genes: (BC72_RS08180 or BC72_RS18410) and (BC72_RS18420 or BC72_RS08170) and (BC72_RS08175 or BC72_RS18415)
   MetaNetX MNXR26772

32. NADH dehydrogenase (demethylmenaquinone-8 & 0 protons) (NADH9), EC 1.6.5.3
   2-Demethylmenaquinone 8 + proton + Nicotinamide adenine dinucleotide - reduced => 2-Demethylmenaquinol 8 + Nicotinamide adenine dinucleotide  (cytosol)
   Genes: BC72_RS16800 or WP_001301763.1
   MetaNetX MNXR26765

33. Dimethyl sulfoxide reductase (2-demethylmenaquinone), periplasmatic (DMSORdmqpp)
   2-Demethylmenaquinol 8 [cytosol] + Dimethyl sulfoxide [periplasm] => 2-Demethylmenaquinone 8 [cytosol] + Dimethyl sulfide [periplasm] + Water [periplasm]

34. Trimethylamine N-oxide reductase (demethylmenaquinol 8) (TMAOR2), EC 1.6.6.9
   2-Demethylmenaquinol 8 + proton + Trimethylamine N-oxide => 2-Demethylmenaquinone 8 + Water + trimethylamine  (cytosol)
   Genes: (BC72_RS18410 or BC72_RS08180) and (BC72_RS18420 or BC72_RS08170) and (BC72_RS08175 or BC72_RS18415)
   MetaNetX MNXR26771

35. NADH dehydrogenase (ubiquinone-8 ) (NADH5), EC 1.6.5.3
   proton + Nicotinamide adenine dinucleotide - reduced + Ubiquinone-8 => Nicotinamide adenine dinucleotide + Ubiquinol-8  (cytosol)
   Genes: BC72_RS16800 or WP_001301763.1
   MetaNetX MNXR83430

36. NADH dehydrogenase (ubiquinone-8 & 3.5 protons), periplasmatic (NADH6pp)
   4.5 proton [cytosol] + Nicotinamide adenine dinucleotide - reduced [cytosol] + Ubiquinone-8 [cytosol] => 3.5 proton [periplasm] + Nicotinamide adenine dinucleotide [cytosol] + Ubiquinol-8 [cytosol]

37. Nitrate reductase (Ubiquinol-8), periplasmatic (NO3R1pp)
   2 proton [cytosol] + Nitrate [cytosol] + Ubiquinol-8 [cytosol] => Water [cytosol] + 2 proton [periplasm] + Nitrite [cytosol] + Ubiquinone-8 [cytosol]

38. Respiratory nitrate reductase, periplasmic (Ubiquinol), periplasmatic (NO3rPuqpp)
   Nitrate [periplasm] + Ubiquinol-8 [cytosol] => Water [periplasm] + Nitrite [periplasm] + Ubiquinone-8 [cytosol]

39. sn-glycerol 3-phosphate:quinone oxidoreductase (SNG3PQOR)
   Glycerol 3-phosphate + Chinone <=> Dihydroxyacetone phosphate + Hydroquinone  (cytosol)
   Genes: WP_000448121.1 or WP_001076195.1

Genes: BC72_RS08180, BC72_RS18410, BC72_RS18415, BC72_RS08175, BC72_RS08170, BC72_RS18420, BC72_RS18035, WP_000055981.1, BC72_RS18860, BC72_RS20400, WP_001287012.1, WP_000796310.1, BC72_RS01410, BC72_RS17710, BC72_RS05945, BC72_RS05960, BC72_RS17705, BC72_RS16800, WP_001301763.1, BC72_RS00685, WP_000448121.1, WP_001076195.1